One subsystem of 2702.497 (emmamglass/bacterialvaginosis_interactions), a genome-scale metabolic model of Gardnerella vaginalis: 3 reactions and 2 genes.
The model file names no subsystems; reactions are grouped by the subsystem or pathway that their identifiers have in BiGG, VMH, KEGG or MetaCyc, so a group may be only a fragment of its pathway.
Gene identifiers with a prefix, such as gva:HMPREF0424_0623, appear to be sequence matches in KEGG and can belong to other species.

reaction | equation | compartment | EC | gene rule | PMID
Acetate Kinase (Ec:2.7.2.1) | ATP + Acetate <=> Acetylphosphate + ADP | cytosol | 2.7.2.1, 2.7.2.15 | gva:HMPREF0424_0623 | -
Acetyl-Coa:Phosphate Acetyltransferase | Phosphate + Acetyl-CoA <=> CoA + Acetylphosphate | cytosol | 2.3.1.8 | gva:HMPREF0424_0624 | -
Cysteamine:oxygen oxidoreductase | Cysteamine + O2 <=> H+ + Hypotaurine | cytosol | 1.13.11.19 | - | -

Genes: gva:HMPREF0424_0623, gva:HMPREF0424_0624

Subsystem: Taurine and hypotaurine metabolism